workspaceTestingODEs26thAug (franciscozorrilla/Chalmers-iGEM2018): Pyruvate metabolism
Organism: an organism or community that the file does not name
4 reactions.
The model file names no subsystems; reactions are grouped by the subsystem or pathway that their identifiers have in BiGG, VMH, KEGG or MetaCyc, so a group may be only a fragment of its pathway.

- 2 Acetyl-CoA <=> Acetoacetyl-CoA + CoA in the system. acetyl CoA C acetyltransferase, no gene assigned.
- Acetyl-CoA + CO2 + 2 ferredoxin (reduced) 2[4Fe-4S] <=> CoA + 2 ferredoxin (oxidized) 2[4Fe-4S] + Pyruvate in the system. pyruvate_synthase, no gene assigned.
- ATP + CO2 + H2O + Pyruvate <=> ADP + Oxaloacetate + Phosphate in the system. pyruvate_carboxylase, no gene assigned.
- ATP + H2O + Pyruvate <=> AMP + Phosphoenolpyruvate + Phosphate in the system. phosphoenolpyruvate_synthase, no gene assigned.